Pathway: One carbon pool by folate - Rickettsia rickettsii Hino
KEGG pathway rrn00670
Organism: Rickettsia rickettsii Hino (Prokaryotes > Bacteria > Alphaproteobacteria > Rickettsia)
Derived from the reference map by orthology, which does not show that the pathway is active here.
Class: Metabolism > Metabolism of cofactors and vitamins

C1-unit interconversion, prokaryotes (module M00140, partly present):
Step 1: Tetrahydrofolate <=> 5,10-Methylenetetrahydrofolate. 5,10-Methylenetetrahydrofolate + Glycine + H2O <=> Tetrahydrofolate + L-Serine (R00945, EC 2.1.2.1). Catalysed by glycine hydroxymethyltransferase: glyA (RPJ_06310).
Step 2: 5,10-Methylenetetrahydrofolate <=> 5,10-Methenyltetrahydrofolate. 5,10-Methylenetetrahydrofolate + NADP+ <=> 5,10-Methenyltetrahydrofolate + NADPH (R01220, EC 1.5.1.5). Catalysed by methylenetetrahydrofolate dehydrogenase (NADP+) / methenyltetrahydrofolate cyclohydrolase: RPJ_03580.
Step 3: 5,10-Methenyltetrahydrofolate <=> 10-Formyltetrahydrofolate. 5,10-Methenyltetrahydrofolate + H2O <=> 10-Formyltetrahydrofolate + H+ (R01655, EC 3.5.4.9). Catalysed by methylenetetrahydrofolate dehydrogenase (NADP+) / methenyltetrahydrofolate cyclohydrolase: RPJ_03580.
Step 4: 10-Formyltetrahydrofolate <=> Tetrahydrofolate. Reaction R00943. No gene is listed for this step.

Further reactions:
Dihydrofolate <=> Tetrahydrofolate. Tetrahydrofolate + NAD+ <=> Dihydrofolate + NADH + H+ (R00936, EC 1.5.1.3). Catalysed by dihydrofolate reductase: RPJ_00215.
Dihydrofolate <=> Tetrahydrofolate. Tetrahydrofolate + NADP+ <=> Dihydrofolate + NADPH + H+ (R00939, EC 1.5.1.3). Catalysed by dihydrofolate reductase: RPJ_00215.
5,10-Methylenetetrahydrofolate <=> Tetrahydrofolate. 5,10-Methylenetetrahydrofolate + dUMP + NADPH + H+ <=> Tetrahydrofolate + dTMP + NADP+ (R06613, EC 2.1.1.148). Catalysed by thymidylate synthase (FAD): thyX (RPJ_02270).
Folinic acid => 5,10-Methenyltetrahydrofolate. ATP + Folinic acid + H+ <=> ADP + Orthophosphate + 5,10-Methenyltetrahydrofolate (R02301, EC 6.3.3.2). Catalysed by 5-formyltetrahydrofolate cyclo-ligase: RPJ_04275.
Folate => Tetrahydrofolate. Tetrahydrofolate + 2 NAD+ <=> Folate + 2 NADH + 2 H+ (R00937, EC 1.5.1.3). Catalysed by dihydrofolate reductase: RPJ_00215.
Folate => Tetrahydrofolate. Tetrahydrofolate + 2 NADP+ <=> Folate + 2 NADPH + 2 H+ (R00940, EC 1.5.1.3). Catalysed by dihydrofolate reductase: RPJ_00215.
Folate <=> Dihydrofolate. Dihydrofolate + NAD+ <=> Folate + NADH + H+ (R02235, EC 1.5.1.3). Catalysed by dihydrofolate reductase: RPJ_00215.
Folate <=> Dihydrofolate. Dihydrofolate + NADP+ <=> Folate + NADPH + H+ (R02236, EC 1.5.1.3). Catalysed by dihydrofolate reductase: RPJ_00215.

Other genes on the map:
RPJ_04280: dihydrolipoamide dehydrogenase [K00382; EC 1.8.1.4]
RPJ_06775: dihydrolipoamide dehydrogenase [K00382; EC 1.8.1.4]
